Vitamin B2 metabolism in Bacteroides nov ERR1022361
Subsystem of AGORA2 Bacteroides nov ERR1022361, a genome-scale metabolic model of Bacteroides nov ERR1022361, version 2.01. It holds 11 reactions and 11 genes.

1. 3,4-Dihydroxy-2-butanone-4-phosphate synthase (DB4PS), EC 4.1.99.12
   D-ribulose 5-phosphate(2-) -> 3,4-dihydroxy-2-butanone 4-phosphate + Formate + H+  (cytosol)
   Genes: ERR1022361.contigs.RAST.CDS.2606 and ERR1022361.contigs.RAST.CDS.2606

2. riboflavin synthase (RBFSa), EC 2.5.1.9
   4-(1-D-Ribitylamino)-5-aminouracil + 3,4-dihydroxy-2-butanone 4-phosphate -> 6,7-Dimethyl-8-(1-D-ribityl)lumazine + 2 H2O + phosphate  (cytosol)
   Genes: ERR1022361.contigs.RAST.CDS.2709

3. riboflavin synthase (RBFSb), EC 2.5.1.9
   2 6,7-Dimethyl-8-(1-D-ribityl)lumazine -> 4-(1-D-Ribitylamino)-5-aminouracil + Riboflavin  (cytosol)
   Genes: ERR1022361.contigs.RAST.CDS.1361

4. Riboflavin Kinase (RBFK), EC 2.7.1.26
   ATP + Riboflavin -> ADP + FMN + H+  (cytosol)
   Genes: ERR1022361.contigs.RAST.CDS.401 and ERR1022361.contigs.RAST.CDS.401

5. FMN Adenylyltransferase (FMNAT), EC 2.7.7.2
   ATP + FMN + H+ -> FAD + Diphosphate  (cytosol)
   Genes: ERR1022361.contigs.RAST.CDS.401 and ERR1022361.contigs.RAST.CDS.401

6. GTP cyclohydrolase II (GTPCII), EC 3.5.4.25
   GTP + 3 H2O -> 2,5-Diamino-6-hydroxy-4-(5-phosphoribosylamino)-pyrimidine + Formate + 2 H+ + Diphosphate  (cytosol)
   Genes: ERR1022361.contigs.RAST.CDS.2606

7. diaminohydroxyphosphoribosylaminopyrimidine deaminase (DHPPDA), EC 3.5.4.26
   2,5-Diamino-6-hydroxy-4-(5-phosphoribosylamino)-pyrimidine + H2O + H+ -> 5-Amino-6-(5-phosphoribosylamino)uracil + Ammonium  (cytosol)
   Genes: ERR1022361.contigs.RAST.CDS.1224 and ERR1022361.contigs.RAST.CDS.1224

8. 5-amino-6-(5-phosphoribosylamino)uracil reductase (APRAUR), EC 1.1.1.193
   5-Amino-6-(5-phosphoribosylamino)uracil + H+ + NADPH -> 5-Amino-6-(5-phosphoribitylamino)uracil + NADP+  (cytosol)
   Genes: ERR1022361.contigs.RAST.CDS.1224

9. pyrimidine phosphatase (PMDPHT), EC 3.1.3.-
   5-Amino-6-(5-phosphoribitylamino)uracil + H2O -> 4-(1-D-Ribitylamino)-5-aminouracil + phosphate  (cytosol)

10. GTP diphosphokinase (GTPDPK), EC 2.7.6.5
   ATP + GTP -> AMP + Guanosine 3-diphosphate 5-triphosphate + H+  (cytosol)
   Genes: ERR1022361.contigs.RAST.CDS.1501 or (ERR1022361.contigs.RAST.CDS.580 or ERR1022361.contigs.RAST.CDS.1396)

11. 5-Nucleotidase (dTMP) (NTD5_a), EC 3.1.3.35, 3.1.3.5, 3.1.3.89
   H2O + NMN -> phosphate + N-Ribosylnicotinamide  (cytosol)
   Genes: ERR1022361.contigs.RAST.CDS.1283 or ERR1022361.contigs.RAST.CDS.2601 or ERR1022361.contigs.RAST.CDS.2600

Genes: ERR1022361.contigs.RAST.CDS.1224, ERR1022361.contigs.RAST.CDS.2606, ERR1022361.contigs.RAST.CDS.401, ERR1022361.contigs.RAST.CDS.1501, ERR1022361.contigs.RAST.CDS.580, ERR1022361.contigs.RAST.CDS.1396, ERR1022361.contigs.RAST.CDS.1283, ERR1022361.contigs.RAST.CDS.2601, ERR1022361.contigs.RAST.CDS.2600, ERR1022361.contigs.RAST.CDS.2709, ERR1022361.contigs.RAST.CDS.1361